One subsystem of PS_utrecht_gapfilled_RCH2-sucrose (NJPBioInfoProjects/bf768_final_project_psimiae_database), a genome-scale metabolic model of an organism or community that the file does not name: 3 reactions and 4 genes.
The model file names no subsystems; reactions are grouped by the subsystem or pathway that their identifiers have in BiGG, VMH, KEGG or MetaCyc, so a group may be only a fragment of its pathway.

- ATP + ACP + hexadecenoate => PPi + AMP + 2 H+ + Hexadecenoyl-ACP in the cytosol. acyl-[acyl-carrier-protein] synthetase  (n-C16:1) (EC 6.2.1.20), encoded by PS417_24515 and PS417_21435 and PS417_02105 and PS417_02110.
- ATP + ddca + ACP => PPi + AMP + H+ + Dodecanoyl-ACP in the cytosol. laurate-[acyl-carrier-protein] ligase (EC 6.2.1.20), encoded by PS417_24515 and PS417_21435 and PS417_02105 and PS417_02110.
- ATP + ACP + tetradecenoate => PPi + AMP + 2 H+ + Tetradecenoyl-ACP in the cytosol. acyl-[acyl-carrier-protein] synthetase  (n-C14:1) (EC 6.2.1.20), encoded by PS417_24515 and PS417_21435 and PS417_02105 and PS417_02110.

Subsystem: Cell Envelope Biosynthesis